Pathway: Biosynthesis of cofactors - Bacterium AB1
KEGG pathway baab01240
Organism: Bacterium AB1 (Prokaryotes > Bacteria > unclassified Bacteria)
Derived from the reference map by orthology, which does not show that the pathway is active here.
Only part of this genome's gene assignments is listed here.
Class: Pathway map

Reactions:
  L-Glutamate => L-Glutamyl-tRNA(Glu). tRNA(Glu) + L-Glutamate + ATP <=> L-Glutamyl-tRNA(Glu) + Diphosphate + AMP (R05578, EC 6.1.1.17). Catalysed by glutamyl-tRNA synthetase: gltX (AB837_00193).
  AMP => ADP. ATP + AMP <=> 2 ADP (R00127, EC 2.7.4.3). Catalysed by adenylate kinase: adk (AB837_00145).
  UTP => CTP. ATP + UTP + Ammonia <=> ADP + Orthophosphate + CTP (R00571, EC 6.3.4.2). Catalysed by CTP synthase: pyrG (AB837_00089).
  UTP => CTP. ATP + UTP + L-Glutamine + H2O <=> ADP + Orthophosphate + CTP + L-Glutamate (R00573, EC 6.3.4.2). Catalysed by CTP synthase: pyrG.
  Tetrahydrofolate => 5,10-Methylenetetrahydrofolate. 5,10-Methylenetetrahydrofolate + Glycine + H2O <=> Tetrahydrofolate + L-Serine (R00945, EC 2.1.2.1). Catalysed by glycine hydroxymethyltransferase: glyA (AB837_00229).
  L-Cysteine => [Enzyme]-S-sulfanylcysteine. [Enzyme]-cysteine + L-Cysteine <=> [Enzyme]-S-sulfanylcysteine + L-Alanine (R07460, EC 2.8.1.7). Catalysed by cysteine desulfurase: iscS (AB837_00327).
